1407462.3 (emmamglass/PATHGENN): Ether lipid metabolism
Organism: Helicobacter pylori BM012A
3 reactions and 2 genes.
The model file names no subsystems; reactions are grouped by the subsystem or pathway that their identifiers have in BiGG, VMH, KEGG or MetaCyc, so a group may be only a fragment of its pathway.
The model names genes by KEGG entries, such as heb:U063_0807. These are probably homologs, not this organism's own genes.

- 1-Radyl-2-acyl-sn-glycero-3-phosphocholine + H2O <=> Carboxylic acid + 1-Alkyl-sn-glycero-3-phosphocholine + H+ in the cytosol. Plasmanylcholine 2-acylhydrolase (EC 3.1.1.4), encoded by heb:U063_0807.
- Plasmenylethanolamine + H2O <=> 1-Alkenylglycerophosphoethanolamine + Carboxylic acid + H+ in the cytosol. Plasmenylethanolamine 2-acylhydrolase (EC 3.1.1.4), encoded by heb:U063_0807.
- H2O + Plasmenylethanolamine <=> Aminoethanol + 2-Acyl-1-(1-alkenyl)-sn-glycero-3-phosphate + H+ in the cytosol. R07385 (EC 3.1.4.4), encoded by hmr:Hipma_0927.